Ubiquinone and other terpenoid-quinone biosynthesis in Eggerthia catenaformis OT 569 = DSM 20559
Subsystem of AGORA 1.03 Eggerthia catenaformis OT 569 = DSM 20559, a genome-scale metabolic model of Eggerthia catenaformis OT 569 = DSM 20559. It holds 10 reactions and 4 genes.

1. S-adenosylmethione:2-demthylmenaquinole methyltransferase (menaquinone 8) (AMMQLT8), EC 2.1.1.163
   2-Demethylmenaquinol 8 + S-Adenosyl-L-methionine → S-Adenosyl-L-homocysteine + proton + Menaquinol 8  (cytosol)
   Genes: 999415.3.peg.1822

2. S-adenosylmethione:2-demthylmenaquinone methyltransferase (menaquinone 8) (AMMQT8r)
   2-Demethylmenaquinone 8 + S-Adenosyl-L-methionine ⇌ S-Adenosyl-L-homocysteine + proton + Menaquinone 8  (cytosol)
   Genes: g.32469.CDS.1859

3. 2-heptaprenyl-1,4-naphthoquinone methyltransferase (EC 2.1.1.163) (PHYQS)
   S-Adenosyl-L-methionine + Demethylphylloquinone ⇌ S-Adenosyl-L-homocysteine + proton + phylloquinone  (cytosol)
   Genes: g.32469.CDS.1859 or g.32469.CDS.1859

4. R04987 (NOPHMO)
   2-Octaprenylphenol + proton + Nicotinamide adenine dinucleotide phosphate - reduced + O2 → 2-Octaprenyl-6-hydroxyphenol + Water + Nicotinamide adenine dinucleotide phosphate  (cytosol)
   Genes: g.32469.CDS.776

5. 2-octaprenyl-6-methoxyphenol hydroxylase (anaerobic) (OMPHHX3)
   2-Octaprenyl-6-methoxyphenol + 2 ATP + 3 Water + Nicotinamide adenine dinucleotide → 2-Octaprenyl-6-methoxy-1,4-benzoquinol + 2 ADP + 3 proton + Nicotinamide adenine dinucleotide - reduced + 2 hydrogenphosphate  (cytosol)

6. 2-Octaprenyl-6-methoxy-benzoquinol methylase (OMBZLM), EC 2.1.1.201
   2-Octaprenyl-6-methoxy-1,4-benzoquinol + S-Adenosyl-L-methionine → 2-Octaprenyl-3-methyl-6-methoxy- 1,4-benzoquinol + S-Adenosyl-L-homocysteine + proton  (cytosol)
   Genes: 999415.3.peg.1822

7. 2-Octaprenyl-3-methyl-6-methoxy-1,4-benzoquinol hydroxylase (anaerobic) (OMMBLHX3)
   2-Octaprenyl-3-methyl-6-methoxy- 1,4-benzoquinol + 2 ATP + 3 Water + Nicotinamide adenine dinucleotide → 2-Octaprenyl-3-methyl-5-hydroxy-6-methoxy-1,4-benzoquinol + 2 ADP + 3 proton + Nicotinamide adenine dinucleotide - reduced + 2 hydrogenphosphate  (cytosol)

8. 3-Dimethylubiquinonol 3-methyltransferase (DMQMT), EC 2.1.1.64
   2-Octaprenyl-3-methyl-5-hydroxy-6-methoxy-1,4-benzoquinol + S-Adenosyl-L-methionine → S-Adenosyl-L-homocysteine + proton + Ubiquinol-8  (cytosol)

9. 2-Octaprenylphenol hydroxylase (OPHHX)
   2-Octaprenylphenol + 0.5 O2 → 2-Octaprenyl-6-hydroxyphenol  (cytosol)
   Genes: 999415.3.peg.936

10. 2-Octaprenylphenol hydroxylase (anaerobic) (OPHHX3)
   2-Octaprenylphenol + 2 ATP + 3 Water + Nicotinamide adenine dinucleotide → 2-Octaprenyl-6-hydroxyphenol + 2 ADP + 3 proton + Nicotinamide adenine dinucleotide - reduced + 2 hydrogenphosphate  (cytosol)